Exchange and demand reactions in an organism or community that the file does not name
Subsystem of iNovo_vanAB_2022 (GLBRC/iNovo), a genome-scale metabolic model of an organism or community that the file does not name. It holds 33 reactions.

Boundary reactions, extracellular space, both ways: Fe2+; Ammonia; Orthophosphate; Sulfate; dihydrogen; water; Oxygen.

Boundary reactions, extracellular space, enters the system: D-glucose; p-Hydroxybenzoic acid; syringic acid; Syringaldehyde; vanillic acid; protocatechuic acid; Vanillin; ferulic acid; G-diketone; S-diketone; exSS-GGE; exSR-GGE; exRS-GGE; exRR-GGE.

Boundary reactions, cytosol, leaves the system: formaldehyde; Formate; acetate; CoA; Generic fatty acid; Methanol; Adenosine 3',5'-bisphosphate;; Carbon dioxide; 5'-Deoxyadenosine; S-Adenosyl-4-methylthio-2-oxobutanoate; Glycolaldehyde; Nicotinamide.